Arginine and proline metabolism in Klebsiella aerogenes (metagenomic species pangenome msp_0157)
Subsystem of Gut microbiome atlas model msp_0157, a genome-scale metabolic model of Klebsiella aerogenes (metagenomic species pangenome msp_0157). It holds 28 reactions.
The model file names no subsystems; reactions are grouped by the subsystem or pathway that their identifiers have in BiGG, VMH, KEGG or MetaCyc, so a group may be only a fragment of its pathway.

- H2O + L-Arginine → Ornithine + Urea in the cytosol. L-Arginine amidinohydrolase (EC 3.5.3.1), no gene assigned.
- 2-Oxoglutarate + Ornithine ⇌ L-Glutamate + L-Glutamate5-semialdehyde in the cytosol. L-Ornithine:2-oxo-acid aminotransferase (EC 2.6.1.13), no gene assigned.
- ATP + L-Glutamate + H+ ⇌ ADP + L-Glutamyl 5-phosphate in the cytosol. ATP:L-glutamate 5-phosphotransferase (EC 2.7.2.11), no gene assigned.
- NADP + Phosphate + L-Glutamate5-semialdehyde ⇌ NADPH + L-Glutamyl 5-phosphate in the cytosol. L-Glutamate-5-semialdehyde:NADP+ 5-oxidoreductase (phosphorylationg) (EC 1.2.1.41), no gene assigned.
- 2-Oxoglutarate + Putrescine ⇌ L-Glutamate + 4-Aminobutanal in the cytosol. putrescine:2-oxoglutarate aminotransferase (EC 2.6.1.29, 2.6.1.82), no gene assigned.
- 2-Oxoglutarate + N-Acetylornithine ⇌ L-Glutamate + 2-Acetamido-5-oxopentanoate in the cytosol. N2-Acetyl-L-ornithine:2-oxoglutarate aminotransferase (EC 2.6.1.11), no gene assigned.
- NADP + Phosphate + 2-Acetamido-5-oxopentanoate ⇌ NADPH + n-acetylglutamyl-phosphate in the cytosol. N-Acetyl-L-glutamate-5-semialdehyde:NADP+ 5-oxidoreductase (EC 1.2.1.38), no gene assigned.
- ATP + H+ + N-Acetyl-L-glutamate ⇌ ADP + n-acetylglutamyl-phosphate in the cytosol. ATP:N-acetyl-L-glutamate 5-phosphotransferase (EC 2.7.2.8), no gene assigned.
- H2O + NAD + L-Glutamate5-semialdehyde → NADH + L-Glutamate + 2 H+ in the cytosol. L-Glutamate 5-semialdehyde:NAD+ oxidoreductase (EC 1.5.1.12), no gene assigned.
- Ornithine → NH3 + H+ + L-Proline in the cytosol. L-Ornithine ammonia-lyase(cyclizing) (EC 4.3.1.12), no gene assigned.
- NAD + L-Proline ⇌ NADH + H+ + 1-Pyrroline-5-carboxylate in the cytosol. L-Proline:NAD+ 5-oxidoreductase (EC 1.5.1.2), no gene assigned.
- NADP + L-Proline ⇌ NADPH + H+ + 1-Pyrroline-5-carboxylate in the cytosol. L-Proline:NADP+ 5-oxidoreductase (EC 1.5.1.2), no gene assigned.
- Ornithine + Carbamoylphosphate → Phosphate + 2 H+ + Citrulline in the cytosol. Carbamoyl-phosphate:L-ornithine carbamoyltransferase (EC 2.1.3.3), no gene assigned.
- L-Arginine + H+ → CO2 + Agmatine in the cytosol. L-Arginine carboxy-lyase (EC 4.1.1.19), no gene assigned.
- H2O + Agmatine → Urea + Putrescine in the cytosol. Agmatine amidinohydrolase (EC 3.5.3.11), no gene assigned.
- Acetyl-CoA + Putrescine → CoA + H+ + N-Acetylputrescine in the cytosol. Acetyl-CoA:alkane-alpha,omega-diamine N-acetyltransferase (EC 2.3.1.57), no gene assigned.
- H2O + Agmatine → NH3 + N-Carbamoylputrescine in the cytosol. Agmatine iminohydrolase (EC 3.5.3.12), no gene assigned.
- H2O + 2 H+ + N-Carbamoylputrescine → CO2 + NH3 + Putrescine in the cytosol. N-Carbamoylputrescine amidohydrolase (EC 3.5.1.53), no gene assigned.
- H2O + N-Acetylornithine → Acetate + Ornithine in the cytosol. N2-Acetyl-L-ornithine amidohydrolase (EC 3.5.1.14, 3.5.1.16), no gene assigned.
- H2O + Homocarnosine ⇌ L-Histidine + GABA in the cytosol. alpha-Aminobutyryl histidine hydrolase (EC 3.4.13.3), no gene assigned.
- H2O + H+ + Creatinine → NH3 + N-Methylhydantoin in the cytosol. Creatinine iminohydrolase (EC 3.5.4.21), no gene assigned.
- NAD + trans-4-Hydroxy-L-proline ⇌ NADH + H+ + 3-Hydroxy-L-1-pyrroline-5-carboxylate in the cytosol. trans-4-Hydroxy-L-proline:NAD+ 5-oxidoreductase (EC 1.5.1.2, 1.5.1.12), no gene assigned.
- NADP + trans-4-Hydroxy-L-proline ⇌ NADPH + H+ + 3-Hydroxy-L-1-pyrroline-5-carboxylate in the cytosol. trans-4-Hydroxy-L-proline:NADP+ 5-oxidoreductase (EC 1.5.1.2, 1.5.1.12), no gene assigned.
- H2O + NAD + L-4-Hydroxyglutamatesemialdehyde → NADH + 2 H+ + 4-Hydroxy-L-glutamate in the cytosol. L-erythro-4-Hydroxyglutamate:NAD+ oxidoreductase (EC 1.5.1.12, 1.5.99.8), no gene assigned.
- NADH + H+ + 4-Hydroxy-L-glutamate → 2 H2O + NAD + 3-Hydroxy-L-1-pyrroline-5-carboxylate in the cytosol. L-1-Pyrroline-3-hydroxy-5-carboxylate:NAD+ oxidoreductase (EC 1.5.1.12), no gene assigned.
- NADPH + H+ + 4-Hydroxy-L-glutamate → 2 H2O + NADP + 3-Hydroxy-L-1-pyrroline-5-carboxylate in the cytosol. L-1-Pyrroline-3-hydroxy-5-carboxylate:NADP+ oxidoreductase (EC 1.5.1.12), no gene assigned.
- Carbamoylphosphate + N-Acetylornithine → Phosphate + 2 H+ + N-Acetyl-L-citrulline in the cytosol. carbamoyl-phosphate:N2-acetyl-L-ornithine carbamoyltransferase (EC 2.1.3.9), no gene assigned.
- Carbamoylphosphate + N2-Succinyl-L-ornithine ⇌ Phosphate + N-Succinyl-L-citrulline in the cytosol. carbamoyl-phosphate:N2-succinyl-L-ornithine carbamoyltransferase (EC 2.1.3.11), no gene assigned.